One subsystem of EMBL GEMs Prevotella ruminicola 23 Bryant 23, a genome-scale metabolic model of Prevotella ruminicola 23 Bryant 23: 5 reactions and 8 genes.
The model file names no subsystems; reactions are grouped by the subsystem or pathway that their identifiers have in BiGG, VMH, KEGG or MetaCyc, so a group may be only a fragment of its pathway.

1. Alanine racemase, EC 5.1.1.1
   L-Alanine <-> D-Alanine  (cytosol)
   Genes: PRU_RS00650

2. L-alanine transaminase, EC 2.6.1.2
   2-Oxoglutarate + L-Alanine <-> L-Glutamate + Pyruvate  (cytosol)
   Genes: PRU_RS06740 or WP_041386690.1

3. Aspartate transaminase, EC 2.6.1.1
   2-Oxoglutarate + L-Aspartate <-> L-Glutamate + Oxaloacetate  (cytosol)
   Genes: PRU_RS09905 or PRU_RS10200 or PRU_RS06740 or PRU_RS05305 or WP_041386690.1

4. Asparagine synthase (glutamine-hydrolysing), EC 6.3.5.4
   L-Aspartate + ATP + L-Glutamine + H2O -> AMP + L-Asparagine + L-Glutamate + H+ + Diphosphate  (cytosol)
   Genes: asnB

5. Asparagine synthetase, EC 6.3.1.1
   L-Aspartate + ATP + Ammonium -> AMP + L-Asparagine + H+ + Diphosphate  (cytosol)
   Genes: asnA

Subsystem: Alanine and Aspartate Metabolism